One subsystem of Gut microbiome atlas model msp_1404, a genome-scale metabolic model of Prevotella bivia (metagenomic species pangenome msp_1404): 16 reactions.
The model file names no subsystems; reactions are grouped by the subsystem or pathway that their identifiers have in BiGG, VMH, KEGG or MetaCyc, so a group may be only a fragment of its pathway.

1. 5,6,7,8-Tetrahydrofolate:NAD+ oxidoreductase, EC 1.5.1.3
   NADH + H+ + Dihydrofolate -> NAD + Tetrahydrofolate  (cytosol)

2. Formate:tetrahydrofolate ligase (ADP-forming), EC 3.5.4.9, 6.3.4.3
   ATP + Formate + Tetrahydrofolate -> ADP + Phosphate + 10-Formyltetrahydrofolate  (cytosol)

3. 5,10-Methenyltetrahydrofolate 5-hydrolase(decyclizing), EC 3.5.4.9, 6.3.4.3
   H2O + 5-10-Methenyltetrahydrofolate <-> H+ + 10-Formyltetrahydrofolate  (cytosol)

4. 10-Formyltetrahydrofolate:L-methionyl-tRNA N-formyltransferase, EC 2.1.2.9
   10-Formyltetrahydrofolate + L-Methionyl-tRNA -> H+ + Tetrahydrofolate + N-Formylmethionyl-tRNA  (cytosol)

5. dihydrofolate reductase, EC 1.5.1.3
   2 NADP + Tetrahydrofolate -> 2 NADPH + 2 H+ + Folate  (cytosol)

6. 5,6,7,8-Tetrahydrofolate:NAD+ oxidoreductase, EC 1.5.1.3
   2 NAD + Tetrahydrofolate <-> 2 NADH + 2 H+ + Folate  (cytosol)

7. 5,6,7,8-Tetrahydrofolate:NADP+ oxidoreductase, EC 1.5.1.3
   NADPH + H+ + Dihydrofolate -> NADP + Tetrahydrofolate  (cytosol)

8. 5,10-methylenetetrahydrofolate:NADP+ oxidoreductase, EC 1.5.1.5
   NADP + 5-10-Methylenetetrahydrofolate <-> NADPH + 5-10-Methenyltetrahydrofolate  (cytosol)

9. S-Aminomethyldihydrolipoylprotein:(6S)-tetrahydrofolate, EC 2.1.2.10
   H2O + 5-10-Methenyltetrahydrofolate <-> H+ + 5-Formyltetrahydrofolate  (cytosol)

10. 5-Formyltetrahydrofolate:L-glutamate N-formiminotransferase, EC 2.1.2.5
   L-Glutamate + 5-Formyltetrahydrofolate -> H+ + Tetrahydrofolate + N-Formyl-L-glutamate  (cytosol)

11. rxn03005, EC 2.1.2.2
   H2O + 5-10-Methenyltetrahydrofolate + GAR -> 2 H+ + Tetrahydrofolate + N-Formyl-GAR  (cytosol)

12. 5-methyltetrahydrofolate:NADP+ oxidoreductase, EC 1.5.1.20, 1.7.99.5
   NADPH + H+ + 5-10-Methylenetetrahydrofolate -> NADP + 5-Methyltetrahydrofolate  (cytosol)

13. Dihydrofolate:NAD+ oxidoreductase, EC 1.5.1.3
   NAD + Dihydrofolate -> NADH + H+ + Folate  (cytosol)

14. Dihydrofolate:NADP+ oxidoreductase, EC 1.5.1.3
   NADP + Dihydrofolate -> NADPH + H+ + Folate  (cytosol)

15. 5-Formiminotetrahydrofolate ammonia-lyase (cyclizing), EC 4.3.1.4
   2 H+ + 5-Formiminotetrahydrofolate -> NH3 + 5-10-Methenyltetrahydrofolate  (cytosol)

16. 5-methyltetrahydrofolate:NAD+ oxidoreductase, EC 1.5.1.20
   NADH + H+ + 5-10-Methylenetetrahydrofolate -> NAD + 5-Methyltetrahydrofolate  (cytosol)

Subsystem: One carbon pool by folate